One subsystem of EMBL GEMs Campylobacter curvus 525 92, a genome-scale metabolic model of Campylobacter curvus 525 92: 13 reactions and 16 genes.
The model file names no subsystems; reactions are grouped by the subsystem or pathway that their identifiers have in BiGG, VMH, KEGG or MetaCyc, so a group may be only a fragment of its pathway.

reaction | equation | compartment | EC | gene rule | PMID
Aspartate kinase | L-Aspartate + ATP <=> 4-Phospho-L-aspartate + ADP | cytosol | 2.7.2.4 | WP_011992135.1 | -
Aspartate-semialdehyde dehydrogenase | L-Aspartate 4-semialdehyde + NADP+ + Phosphate <=> 4-Phospho-L-aspartate + H+ + NADPH | cytosol | 1.2.1.11 | WP_011992597.1 | -
L-allo-threonine dehydrogenase | L-Allo-threonine + NADP+ <=> L-2-Amino-3-oxobutanoate + H+ + NADPH | cytosol | 1.1.1.381 | WP_009649379.1 or WP_011991633.1 | -
Homoserine dehydrogenase (NADPH) | L-Homoserine + NADP+ <=> L-Aspartate 4-semialdehyde + H+ + NADPH | cytosol | 1.1.1.3 | WP_009649459.1 | -
Dihydrodipicolinate synthase | L-Aspartate 4-semialdehyde + Pyruvate => 2,3-Dihydrodipicolinate + H+ + 2 H2O | cytosol | - | dapA [WP_011992250_1] | -
Dihydrodipicolinate reductase (NADPH) | 2,3-Dihydrodipicolinate + H+ + NADPH => NADP+ + 2,3,4,5-Tetrahydrodipicolinate | cytosol | 1.3.1.26 | WP_011991761.1 | -
Tetrahydrodipicolinate succinylase | H2O + Succinyl-CoA + 2,3,4,5-Tetrahydrodipicolinate => CoA + N-Succinyl-2-L-amino-6-oxoheptanedioate | cytosol | 2.3.1.117 | WP_011991908.1 or WP_011992503.1 | -
Succinyldiaminopimelate transaminase | 2-Oxoglutarate + N-Succinyl-LL-2,6-diaminoheptanedioate <=> L-Glutamate + N-Succinyl-2-L-amino-6-oxoheptanedioate | cytosol | 2.6.1.17 | WP_009651534.1 | -
Homoserine kinase | ATP + L-Homoserine => ADP + H+ + O-Phospho-L-homoserine | cytosol | 2.7.1.39 | WP_041743367.1 | -
Threonine synthase | H2O + O-Phospho-L-homoserine => Phosphate + L-Threonine | cytosol | 4.2.3.1 | WP_011992158.1 or WP_011992487.1 | -
Succinyl-diaminopimelate desuccinylase | H2O + N-Succinyl-LL-2,6-diaminoheptanedioate => LL-2,6-Diaminoheptanedioate + Succinate | cytosol | 3.5.1.18 | WP_011991969.1 | -
Diaminopimelate epimerase | LL-2,6-Diaminoheptanedioate <=> Meso-2,6-Diaminoheptanedioate | cytosol | 5.1.1.7 | WP_011991658.1 | -
Diaminopimelate decarboxylase | Meso-2,6-Diaminoheptanedioate + H+ => CO2 + L-Lysine | cytosol | 4.1.1.20 | WP_011992674.1 | -

Subsystem: Threonine and Lysine Metabolism